Pathway: Microbial metabolism in diverse environments - Candidatus Beckwithbacteria bacterium GW2011_GWC1_49_16
KEGG pathway mib01120
Organism: Candidatus Beckwithbacteria bacterium GW2011_GWC1_49_16 (Prokaryotes > Bacteria > Bacteria incertae sedis > Bacteria candidate phyla)
The steps and any description are KEGG's general ones. This genome's genes are matched to them by orthology.
Class: Pathway map

Reductive pentose phosphate cycle (Calvin cycle) (module M00165, partly present)
1) CO2 + D-Ribulose 1,5-bisphosphate <=> 3-Phospho-D-glycerate. Reaction R00024. No gene is listed for this step.
2) 3-Phospho-D-glycerate <=> 3-Phospho-D-glyceroyl phosphate. Reaction R01512. No gene is listed for this step.
3) 3-Phospho-D-glyceroyl phosphate <=> D-Glyceraldehyde 3-phosphate. D-Glyceraldehyde 3-phosphate + Orthophosphate + NAD+ <=> 3-Phospho-D-glyceroyl phosphate + NADH + H+ (R01061, EC 1.2.1.12). Catalysed by glyceraldehyde 3-phosphate dehydrogenase (phosphorylating): UY43_C0001G0092.
4) D-Glyceraldehyde 3-phosphate <=> Glycerone phosphate (R01015, EC 5.3.1.1). Catalysed by triosephosphate isomerase (TIM): UY43_C0001G0873, UY43_C0001G1094.
5) D-Glyceraldehyde 3-phosphate + Glycerone phosphate <=> D-Fructose 1,6-bisphosphate. D-Fructose 1,6-bisphosphate <=> Glycerone phosphate + D-Glyceraldehyde 3-phosphate (R01068, EC 4.1.2.13). Catalysed by fructose-bisphosphate aldolase, class I: UY43_C0001G0073.
6) D-Fructose 1,6-bisphosphate <=> D-Fructose 6-phosphate. D-Fructose 1,6-bisphosphate + H2O <=> D-Fructose 6-phosphate + Orthophosphate (R00762, EC 3.1.3.11). Catalysed by fructose-1,6-bisphosphatase II: UY43_C0001G0072.
7) D-Fructose 6-phosphate + D-Glyceraldehyde 3-phosphate <=> D-Erythrose 4-phosphate + D-Xylulose 5-phosphate (R01067, EC 2.2.1.1). Catalysed by transketolase: UY43_C0001G0573.
8) D-Erythrose 4-phosphate + Glycerone phosphate <=> Sedoheptulose 1,7-bisphosphate. Sedoheptulose 1,7-bisphosphate <=> Glycerone phosphate + D-Erythrose 4-phosphate (R01829, EC 4.1.2.13). Catalysed by fructose-bisphosphate aldolase, class I: UY43_C0001G0073.
9) From the product of step 7: D-Erythrose 4-phosphate + D-Fructose 6-phosphate <=> Sedoheptulose 7-phosphate + D-Glyceraldehyde 3-phosphate. Reaction R08575. No gene is listed for this step.
10) From the product of step 8: Sedoheptulose 1,7-bisphosphate <=> Sedoheptulose 7-phosphate. Reaction R01845. No gene is listed for this step.
11) Sedoheptulose 7-phosphate + D-Glyceraldehyde 3-phosphate <=> D-Ribose 5-phosphate + D-Xylulose 5-phosphate (R01641, EC 2.2.1.1). Catalysed by transketolase: UY43_C0001G0573.
12) D-Ribose 5-phosphate <=> D-Ribulose 5-phosphate (R01056, EC 5.3.1.6). Catalysed by ribose 5-phosphate isomerase B: UY43_C0001G0091, UY43_C0001G0892.
13) From the product of step 11: D-Xylulose 5-phosphate <=> D-Ribulose 5-phosphate. D-Ribulose 5-phosphate <=> D-Xylulose 5-phosphate (R01529, EC 5.1.3.1). Catalysed by ribulose-phosphate 3-epimerase: UY43_C0001G0093.
14) D-Ribulose 5-phosphate <=> D-Ribulose 1,5-bisphosphate. Reaction R01523. No gene is listed for this step.

Pentose phosphate pathway (Pentose phosphate cycle) (module M00004, partly present)
1) beta-D-Glucose 6-phosphate <=> D-Glucono-1,5-lactone 6-phosphate. Reaction R02736 or R10907. No gene is listed for this step.
2) D-Glucono-1,5-lactone 6-phosphate <=> 6-Phospho-D-gluconate. Reaction R02035. No gene is listed for this step.
3) 6-Phospho-D-gluconate <=> D-Ribulose 5-phosphate. Reaction R01528 or R10221. No gene is listed for this step.
4) D-Ribulose 5-phosphate <=> D-Xylulose 5-phosphate. Reaction R01529 (UY43_C0001G0093), as in step 13 of module M00165.
5) From the product of step 3: D-Ribulose 5-phosphate <=> D-Ribose 5-phosphate. Reaction R01056 (UY43_C0001G0091, UY43_C0001G0892), as in step 12 of module M00165.
6) D-Ribose 5-phosphate + D-Xylulose 5-phosphate <=> Sedoheptulose 7-phosphate + D-Glyceraldehyde 3-phosphate. Reaction R01641 (UY43_C0001G0573), as in step 11 of module M00165.
7) Sedoheptulose 7-phosphate + D-Glyceraldehyde 3-phosphate <=> D-Erythrose 4-phosphate + D-Fructose 6-phosphate. Reaction R08575. No gene is listed for this step.
8) D-Erythrose 4-phosphate + D-Xylulose 5-phosphate <=> D-Fructose 6-phosphate + D-Glyceraldehyde 3-phosphate. Reaction R01067 (UY43_C0001G0573), as in step 7 of module M00165.
9) D-Fructose 6-phosphate <=> alpha-D-Glucose 6-phosphate. alpha-D-Glucose 6-phosphate <=> D-Fructose 6-phosphate (R13199, EC 5.3.1.9). Catalysed by glucose/mannose-6-phosphate isomerase: UY43_C0001G0523.
10) alpha-D-Glucose 6-phosphate <=> beta-D-Glucose 6-phosphate (R02739, EC 5.3.1.9). Catalysed by glucose/mannose-6-phosphate isomerase: UY43_C0001G0523.

Further reactions
* Acetoacetyl-CoA <=> Acetyl-CoA. 2 Acetyl-CoA <=> CoA + Acetoacetyl-CoA (R00238, EC 2.3.1.9). Catalysed by acetyl-CoA C-acetyltransferase: UY43_C0001G1156.
* Acetyl-CoA <=> Pyruvate. 2 Reduced ferredoxin + Acetyl-CoA + CO2 + 2 H+ <=> 2 Oxidized ferredoxin + Pyruvate + CoA (R01196, EC 1.2.7.11). Catalysed by 2-oxoglutarate/2-oxoacid ferredoxin oxidoreductase subunit alpha: UY43_C0001G0516; 2-oxoglutarate/2-oxoacid ferredoxin oxidoreductase subunit beta: UY43_C0001G0515.
* Pyruvate <=> Phosphoenolpyruvate. ATP + Pyruvate + H2O <=> AMP + Phosphoenolpyruvate + Orthophosphate (R00199, EC 2.7.9.2). Catalysed by pyruvate, water dikinase: UY43_C0001G0377, UY43_C0001G0521.
* Succinyl-CoA <=> 2-Oxoglutarate. 2 Reduced ferredoxin + Succinyl-CoA + CO2 + 2 H+ <=> 2 Oxidized ferredoxin + 2-Oxoglutarate + CoA (R01197, EC 1.2.7.11, 1.2.7.3). Catalysed by 2-oxoglutarate/2-oxoacid ferredoxin oxidoreductase subunit alpha: UY43_C0001G0516; 2-oxoglutarate/2-oxoacid ferredoxin oxidoreductase subunit beta: UY43_C0001G0515.
* 2-Oxoglutarate <=> L-Glutamate. L-Glutamate + NADP+ + H2O <=> 2-Oxoglutarate + Ammonia + NADPH + H+ (R00248, EC 1.4.1.3). Catalysed by glutamate dehydrogenase (NAD(P)+): UY43_C0001G0488.
* Glycine <=> L-Serine. 5,10-Methylenetetrahydrofolate + Glycine + H2O <=> Tetrahydrofolate + L-Serine (R00945, EC 2.1.2.1). Catalysed by glycine hydroxymethyltransferase: UY43_C0001G0350.
* 2-Phospho-D-glycerate <=> Phosphoenolpyruvate. 2-Phospho-D-glycerate <=> Phosphoenolpyruvate + H2O (R00658, EC 4.2.1.11). Catalysed by enolase 1/2/3: UY43_C0001G0144, UY43_C0001G0520.
* Acetate <=> Acetyl-CoA. ATP + Acetate + CoA <=> AMP + Diphosphate + Acetyl-CoA (R00235, EC 6.2.1.1). Catalysed by acetyl-CoA synthetase: UY43_C0001G0518.
* 10-Formyltetrahydrofolate <=> 5,10-Methenyltetrahydrofolate. 5,10-Methenyltetrahydrofolate + H2O <=> 10-Formyltetrahydrofolate + H+ (R01655, EC 3.5.4.9). Catalysed by methylenetetrahydrofolate dehydrogenase (NADP+) / methenyltetrahydrofolate cyclohydrolase: UY43_C0001G0351.
* 5,10-Methenyltetrahydrofolate <=> 5,10-Methylenetetrahydrofolate. 5,10-Methylenetetrahydrofolate + NADP+ <=> 5,10-Methenyltetrahydrofolate + NADPH (R01220, EC 1.5.1.5). Catalysed by methylenetetrahydrofolate dehydrogenase (NADP+) / methenyltetrahydrofolate cyclohydrolase: UY43_C0001G0351.
* Oxaloacetate <=> Phosphoenolpyruvate. ATP + Oxaloacetate <=> ADP + Phosphoenolpyruvate + CO2 (R00341, EC 4.1.1.49). Catalysed by phosphoenolpyruvate carboxykinase (ATP): UY43_C0001G0143.
* L-Glutamate <=> 2-Oxoglutarate. L-Glutamate + NAD+ + H2O <=> 2-Oxoglutarate + Ammonia + NADH + H+ (R00243, EC 1.4.1.3). Catalysed by glutamate dehydrogenase (NAD(P)+): UY43_C0001G0488.
* L-Glutamate <=> L-Glutamyl-tRNA(Glu). tRNA(Glu) + L-Glutamate + ATP <=> L-Glutamyl-tRNA(Glu) + Diphosphate + AMP (R05578, EC 6.1.1.17). Catalysed by glutamyl-tRNA synthetase: UY43_C0001G0898.
* D-Ribose 5-phosphate <=> 5-Phospho-alpha-D-ribose 1-diphosphate. ATP + D-Ribose 5-phosphate <=> AMP + 5-Phospho-alpha-D-ribose 1-diphosphate (R01049, EC 2.7.6.1). Catalysed by ribose-phosphate pyrophosphokinase: UY43_C0001G0346.
* L-Serine <=> 5,10-Methylenetetrahydromethanopterin. L-Serine + 5,6,7,8-Tetrahydromethanopterin <=> 5,10-Methylenetetrahydromethanopterin + Glycine + H2O (R09099, EC 2.1.2.1). Catalysed by glycine hydroxymethyltransferase: UY43_C0001G0350.
* 2-Phospho-D-glycerate <=> 3-Phospho-D-glycerate (R01518, EC 5.4.2.11, 5.4.2.12). Catalysed by 2,3-bisphosphoglycerate-independent phosphoglycerate mutase: UY43_C0001G0519; 2,3-bisphosphoglycerate-dependent phosphoglycerate mutase: UY43_C0001G0586; 2,3-bisphosphoglycerate-independent phosphoglycerate mutase: UY43_C0001G0145.
* alpha-D-Glucose 6-phosphate <=> beta-D-Fructose 6-phosphate (R02740, EC 5.3.1.9). Catalysed by glucose/mannose-6-phosphate isomerase: UY43_C0001G0523.
* 3'-Phosphoadenylyl sulfate <=> Adenylyl sulfate. 3'-Phosphoadenylyl sulfate + H2O <=> Adenylyl sulfate + Orthophosphate (R00508, EC 3.1.3.7). Catalysed by bifunctional oligoribonuclease and PAP phosphatase NrnA: UY43_C0001G1046.
* D-Glucose 1-phosphate <=> UDP-glucose. UTP + D-Glucose 1-phosphate <=> Diphosphate + UDP-glucose (R00289, EC 2.7.7.9). Catalysed by UTP--glucose-1-phosphate uridylyltransferase: UY43_C0001G0301.
* UDP-glucose <=> UDP-glucuronate. UDP-glucose + H2O + 2 NAD+ <=> UDP-glucuronate + 2 NADH + 2 H+ (R00286, EC 1.1.1.22). Catalysed by UDPglucose 6-dehydrogenase: UY43_C0001G0778.
* D-Fructose 1-phosphate <=> Glycerone phosphate. D-Fructose 1-phosphate <=> Glycerone phosphate + D-Glyceraldehyde (R02568, EC 4.1.2.13). Catalysed by fructose-bisphosphate aldolase, class I: UY43_C0001G0073.
* Benzoyl phosphate <=> Benzoate. Benzoyl phosphate + H2O <=> Benzoate + Orthophosphate (R01421, EC 3.6.1.7). Catalysed by acylphosphatase: UY43_C0001G0180.
* N-Succinyl-LL-2,6-diaminoheptanedioate <=> LL-2,6-Diaminoheptanedioate. N-Succinyl-LL-2,6-diaminoheptanedioate + H2O <=> Succinate + LL-2,6-Diaminoheptanedioate (R02734, EC 3.5.1.18). Catalysed by succinyl-diaminopimelate desuccinylase: UY43_C0001G0451.
* D-Allose 6-phosphate <=> D-Allulose 6-phosphate (R09030, EC 5.3.1.6). Catalysed by ribose 5-phosphate isomerase B: UY43_C0001G0091, UY43_C0001G0892.
